Cardiolipin Biosynthesis CL(a-13:0/i-16:0/18:0/19:0) (SMP0567395)

Organism: Bos taurus
Category: Metabolite Pathway / Metabolic
Propagated by homology from SMP0438764

Summary
Cardiolipin (CL) is an important component of the inner mitochondrial membrane where it constitutes about 20% of the total lipid composition. It is essential for the optimal function of numerous enzymes that are involved in mitochondrial energy metabolism (Wikipedia). Cardiolipin biosynthesis occurs mainly in the mitochondria, but there also exists an alternative synthesis route for CDP-diacylglycerol that takes place in the endoplasmic reticulum. This second route may supplement this pathway. All membrane-localized enzymes are coloured dark green in the image. First, dihydroxyacetone phosphate (or glycerone phosphate) from glycolysis is used by the cytosolic enzyme glycerol-3-phosphate dehydrogenase [NAD(+)] to synthesize sn-glycerol 3-phosphate. Second, the mitochondrial outer membrane enzyme glycerol-3-phosphate acyltransferase esterifies an acyl-group to the sn-1 position of sn-glycerol 3-phosphate to form 1-acyl-sn-glycerol 3-phosphate (lysophosphatidic acid or LPA). Third, the enzyme 1-acyl-sn-glycerol-3-phosphate acyltransferase converts LPA into phosphatidic acid (PA or 1,2-diacyl-sn-glycerol 3-phosphate) by esterifying an acyl-group to the sn-2 position of the glycerol backbone. PA is then transferred to the inner mitochondrial membrane to continue cardiolipin synthesis. Fourth, magnesium-dependent phosphatidate cytidylyltransferase catalyzes the conversion of PA into CDP-diacylglycerol. Fifth, CDP-diacylglycerol--glycerol-3-phosphate 3-phosphatidyltransferase synthesizes phosphatidylglycerophosphate (PGP). Sixth, phosphatidylglycerophosphatase and protein-tyrosine phosphatase dephosphorylates PGP to form phosphatidylglycerol (PG). Last, cardiolipin synthase catalyzes the synthesis of cardiolipin by transferring a phosphatidyl group from a second CDP-diacylglycerol to PG. It requires a divalent metal cation cofactor.

Proteins
Glycerol-3-phosphate dehydrogenase [NAD(+)], cytoplasmic (GPD1, Q5EA88); Glycerol-3-phosphate dehydrogenase [NAD(+)], cytoplasmic (GPD1, Q2HJE6); Phosphatidate cytidylyltransferase 2 (CDS2, A0JNC1); CDP-diacylglycerol--glycerol-3-phosphate 3-phosphatidyltransferase, mitochondrial (PGS1, Q2KJ28); Glycerol-3-phosphate acyltransferase; 1-Acyl-sn-glycerol-3-phosphate acyltransferase epsilon; Phosphatidylglycerophosphatase and protein-tyrosine phosphatase 1; Cardiolipin synthase

Genes in the diagram
GPAM, AGPAT4, PTPMT1, CRLS1

Metabolites
Anteisotridecanoyl-CoA; CDP-DG(a-13:0/i-16:0); Coenzyme A; Cytidine monophosphate; Cytidine triphosphate; Dihydroxyacetone phosphate; Glycerol 3-phosphate; Hydrogen Ion; Isohexadecanoyl-CoA; LysoPA(a-13:0/0:0); NAD; NADH; PA(a-13:0/i-16:0); PG(16:0/16:0); PGP(a-13:0/i-16:0); Phosphate; Pyrophosphate; Water

Reactions among these elements
1. Dihydroxyacetone phosphate + NADH => Glycerol 3-phosphate + NAD; enzyme: Glycerol-3-phosphate dehydrogenase [NAD(+)], cytoplasmic (GPD1)
2. Anteisotridecanoyl-CoA + Glycerol 3-phosphate => Coenzyme A + LysoPA(a-13:0/0:0); enzyme: Glycerol-3-phosphate acyltransferase
3. LysoPA(a-13:0/0:0) + Isohexadecanoyl-CoA => PA(a-13:0/i-16:0) + Coenzyme A; enzyme: 1-Acyl-sn-glycerol-3-phosphate acyltransferase epsilon
4. Cytidine triphosphate + PA(a-13:0/i-16:0) => Pyrophosphate + CDP-DG(a-13:0/i-16:0); enzyme: Phosphatidate cytidylyltransferase 2
5. CDP-DG(a-13:0/i-16:0) + Glycerol 3-phosphate => PGP(a-13:0/i-16:0) + Cytidine monophosphate; enzyme: CDP-diacylglycerol--glycerol-3-phosphate 3-phosphatidyltransferase, mitochondrial

References
PMID 16305752, PMID 16276094, PMID 19393038